SGB_021 (petemeng/metagenomics-best-practices): thioredoxin pathway
Organism: an organism or community that the file does not name
3 reactions and 1 gene.

reaction | equation | compartment | EC | gene rule | PMID
NADPH:oxidized-thioredoxin oxidoreductase | H+ + NADPH + trdox -> NADP + trdrd | cytosol | 1.8.1.9 | SGB_021__k141_14800_3 | -
L-cysteine,glutathione:NADP+ oxidoreductase (disulfide-forming) | NADPH + S-Glutathionyl-L-cysteine -> GSH + NADP + L-Cysteine | cytosol | 1.8.1.9 | SGB_021__k141_14800_3 | -
methaneselenol:NADP+ oxidoreductase | 2 H+ + 2 NADPH + Methylselenic acid -> 2 H2O + 2 NADP + Methaneselenol | cytosol | 1.8.1.9 | SGB_021__k141_14800_3 | -